One subsystem of 38323.36 (emmamglass/PATHGENN), a genome-scale metabolic model of Bartonella henselae: 20 reactions and 2 genes.
The model file names no subsystems; reactions are grouped by the subsystem or pathway that their identifiers have in BiGG, VMH, KEGG or MetaCyc, so a group may be only a fragment of its pathway.
Gene identifiers with a prefix, such as bals:HWV54_06770, appear to be sequence matches in KEGG and can belong to other species.

reaction | equation | compartment | EC | gene rule | PMID
Trichloroethanol:NAD+ oxidoreductase | Chloral hydrate + NADH + H+ ⇌ Trichloroethanol + H2O + NAD | cytosol | 1.1.1.1 | bals:HWV54_06770 | -
glutathione-S-transferase | 2,3-Epoxyaflatoxin B1 + GSH ⇌ Aflatoxin B1exo-8,9-epoxide-GSH | cytosol | 2.5.1.18 | bhe:BH12430 | -
1,1-Dichloroethylene-Epoxide:Glutathione S-(Chloroepoxyethyl)Transferase [2-(S-Glutathionyl)Acetyl-Chloride-Forming] | 2,2-Dichlorooxirane + GSH ⇌ 2-(S-Glutathionyl)acetyl chloride + Cl- + H+ | cytosol | 2.5.1.18 | bhe:BH12430 | -
Trichloroethene:Glutathione S-(1,2-Dichlorovinyl)Transferase | TCE + GSH ⇌ DCVG + H+ + Cl- | cytosol | 2.5.1.18 | bhe:BH12430 | -
2-(S-Glutathionyl)Acetyl-Chloride:Glutathione 2-(S-Glutathionyl)Acetyltransferase | GSH + 2-(S-Glutathionyl)acetyl chloride ⇌ 2-(S-Glutathionyl)acetyl glutathione + H+ + Cl- | cytosol | 2.5.1.18 | bhe:BH12430 | -
Chloroacetyl-Chloride:Glutathione S-Chloroacetyltransferase | Chloroacetyl chloride + GSH ⇌ S-(2-Chloroacetyl)glutathione + H+ + Cl- | cytosol | 2.5.1.18 | bhe:BH12430 | -
1-Nitro-5-Hydroxy-6-Glutathionyl-5,6-Dihydronaphthalene Glutathione-Lyase (Epoxide-Forming) | 1-Nitronaphthalene-5,6-oxide + GSH ⇌ 1-Nitro-5-hydroxy-6-glutathionyl-5,6-dihydronaphthalene | cytosol | 2.5.1.18 | bhe:BH12430 | -
1-Nitro-7-Hydroxy-8-Glutathionyl-7,8-Dihydronaphthalene Glutathione-Lyase (Epoxide-Forming) | 1-Nitronaphthalene-7,8-oxide + GSH ⇌ 1-Nitro-7-hydroxy-8-glutathionyl-7,8-dihydronaphthalene | cytosol | 2.5.1.18 | bhe:BH12430 | -
2,3-Dihydro-2-S-Glutathionyl-3-Hydroxy Bromobenzene Glutathione-Lyase (Epoxide-Forming) | Bromobenzene-2,3-oxide + GSH ⇌ 2,3-Dihydro-2-S-glutathionyl-3-hydroxy bromobenzene | cytosol | 2.5.1.18 | bhe:BH12430 | -
7,8-dihydro-7-hydroxy-8-S-glutathionyl-benzo[a]pyrene hydrolase | Benzo[a]pyrene-cis-7,8-dihydrodiol + GSH ⇌ 7,8-Dihydro-7-hydroxy-8-S-glutathionyl-benzo[a]pyrene + H2O | cytosol | 2.5.1.18 | bhe:BH12430 | -
(1S)-Hydroxy-(2S)-Glutathionyl-1,2-Dihydronaphthalene Glutathione-Lyase (Epoxide-Forming) | (1S,2R)-Naphthalene epoxide + GSH ⇌ (1S)-Hydroxy-(2S)-glutathionyl-1,2-dihydronaphthalene | cytosol | 2.5.1.18 | bhe:BH12430 | -
S-(2,2-Dichloro-1-Hydroxy)Ethyl-Glutathione 2,2-Dichloroacetaldehyde-Lyase (Glutathione-Forming) | 2,2-Dichloroacetaldehyde + GSH ⇌ S-(2,2-Dichloro-1-hydroxy)ethyl glutathione | cytosol | 2.5.1.18 | bhe:BH12430 | -
4,5-Dihydro-4-Hydroxy-5-S-Glutathionyl-Benzo[A]Pyrene Glutathione-Lyase (Epoxide-Forming) | Benzo[a]pyrene-4,5-oxide + GSH ⇌ 4,5-Dihydro-4-hydroxy-5-S-glutathionyl-benzo[a]pyrene | cytosol | 2.5.1.18 | bhe:BH12430 | -
2-Bromoacetaldehyde:Glutathione S-(Formylmethyl)Transferase | 2-Bromoacetaldehyde + GSH ⇌ HBr + S-(Formylmethyl)glutathione + H+ | cytosol | 2.5.1.18 | bhe:BH12430 | -
1,2-Dibromoethane:Glutathione Ethylenetransferase | 1,2-Dibromoethane + GSH ⇌ Glutathione episulfonium ion + H+ + 2 HBr | cytosol | 2.5.1.18 | bhe:BH12430 | -
(1R)-Glutathionyl-(2R)-Hydroxy-1,2-Dihydronaphthalene Glutathione-Lyase (Epoxide-Forming) | GSH + (1S,2R)-Naphthalene epoxide ⇌ (1R)-Glutathionyl-(2R)-hydroxy-1,2-dihydronaphthalene | cytosol | 2.5.1.18 | bhe:BH12430 | -
3,4-Dihydro-3-Hydroxy-4-S-Glutathionyl Bromobenzene Glutathione-Lyase (Epoxide-Forming) | Bromobenzene-3,4-oxide + GSH ⇌ 3,4-Dihydro-3-hydroxy-4-S-glutathionyl bromobenzene | cytosol | 2.5.1.18 | bhe:BH12430 | -
1-Nitro-5-Glutathionyl-6-Hydroxy-5,6-Dihydronaphthalene Glutathione-Lyase (Epoxide-Forming) | GSH + 1-Nitronaphthalene-5,6-oxide ⇌ 1-Nitro-5-glutathionyl-6-hydroxy-5,6-dihydronaphthalene | cytosol | 2.5.1.18 | bhe:BH12430 | -
(1R)-Hydroxy-(2R)-Glutathionyl-1,2-Dihydronaphthalene Glutathione-Lyase (Epoxide-Forming) | (1R,2S)-Naphthalene epoxide + GSH ⇌ (1R)-Hydroxy-(2R)-glutathionyl-1,2-dihydronaphthalene | cytosol | 2.5.1.18 | bhe:BH12430 | -
1-Nitro-7-Glutathionyl-8-Hydroxy-7,8-Dihydronaphthalene Glutathione-Lyase (Epoxide-Forming) | GSH + 1-Nitronaphthalene-7,8-oxide ⇌ 1-Nitro-7-glutathionyl-8-hydroxy-7,8-dihydronaphthalene | cytosol | 2.5.1.18 | bhe:BH12430 | -

Genes: bals:HWV54_06770, bhe:BH12430

Subsystem: Metabolism of xenobiotics by cytochrome P450